A KEGG organism pathway
Organism: Kitasatospora sp. NA04385 (Prokaryotes > Bacteria > Actinomycetota > Kitasatospora)
Projected from a reference pathway through KEGG orthologs, so not all of it need apply to this organism.
Only part of this genome's gene assignments is listed here.

Reaction sequence 1 (genes listed for only part of it):
Step 1: L-Ornithine <=> L-Glutamate 5-semialdehyde. Reaction R00667.
Step 2: L-Glutamate 5-semialdehyde <=> (S)-1-Pyrroline-5-carboxylate. L-Glutamate 5-semialdehyde <=> (S)-1-Pyrroline-5-carboxylate + H2O (R03314). Non-enzymatic.
Step 3: (S)-1-Pyrroline-5-carboxylate <=> L-Proline. L-Proline + NAD+ <=> (S)-1-Pyrroline-5-carboxylate + NADH + H+ (R01248, EC 1.5.1.2). Catalysed by pyrroline-5-carboxylate reductase: proC (HUT16_14520). Alternatively: L-Proline + NADP+ <=> (S)-1-Pyrroline-5-carboxylate + NADPH + H+ (R01251, EC 1.5.1.2). Catalysed by pyrroline-5-carboxylate reductase: proC.
Step 4: L-Proline => (S)-1-Pyrroline-5-carboxylate. Reaction R01253.

Further reactions:
  N4-Acetylaminobutanal => 4-Acetamidobutanoate. N4-Acetylaminobutanal + NAD+ + H2O <=> 4-Acetamidobutanoate + NADH + H+ (R05050, EC 1.2.1.3). Catalysed by aldehyde dehydrogenase (NAD+): HUT16_08710, HUT16_13020.
  L-Glutamate 5-semialdehyde => L-Glutamate. L-Glutamate 5-semialdehyde + NADP+ + H2O <=> L-Glutamate + NADPH + H+ (R13148, EC 1.2.1.88). Catalysed by 1-pyrroline-5-carboxylate dehydrogenase: HUT16_12485, pruA (HUT16_25970).
  4-Guanidinobutanamide => 4-Guanidinobutanoate. 4-Guanidinobutanamide + H2O <=> 4-Guanidinobutanoate + Ammonia (R03180, EC 3.5.1.4). Catalysed by amidase: HUT16_04810.
  4-Aminobutyraldehyde => 4-Aminobutanoate. 4-Aminobutyraldehyde + NADP+ + H2O <=> 4-Aminobutanoate + NADPH + H+ (R01986, EC 1.2.1.3). Catalysed by aldehyde dehydrogenase (NAD+): HUT16_08710, HUT16_13020.
  4-Aminobutyraldehyde => 4-Aminobutanoate. 4-Aminobutyraldehyde + NAD+ + H2O <=> 4-Aminobutanoate + NADH + H+ (R02549, EC 1.2.1.3). Catalysed by aldehyde dehydrogenase (NAD+): HUT16_08710, HUT16_13020.
  Creatinine => N-Methylhydantoin. Creatinine + H2O <=> N-Methylhydantoin + Ammonia (R02922, EC 3.5.4.21). Catalysed by cytosine/creatinine deaminase: HUT16_14020.
  L-Glutamate 5-semialdehyde => L-Glutamate. L-Glutamate 5-semialdehyde + NAD+ + H2O <=> L-Glutamate + NADH + H+ (R00245, EC 1.2.1.88). Catalysed by 1-pyrroline-5-carboxylate dehydrogenase: HUT16_12485, pruA.
  (S)-1-Pyrroline-5-carboxylate => L-Glutamate. (S)-1-Pyrroline-5-carboxylate + NAD+ + 2 H2O <=> L-Glutamate + NADH + H+ (R00707, EC 1.2.1.88). Catalysed by 1-pyrroline-5-carboxylate dehydrogenase: HUT16_12485, pruA.
  L-1-Pyrroline-3-hydroxy-5-carboxylate => Hydroxyproline. Hydroxyproline + NAD+ <=> L-1-Pyrroline-3-hydroxy-5-carboxylate + NADH + H+ (R03291, EC 1.5.1.2). Catalysed by pyrroline-5-carboxylate reductase: proC.
  L-1-Pyrroline-3-hydroxy-5-carboxylate => Hydroxyproline. Hydroxyproline + NADP+ <=> L-1-Pyrroline-3-hydroxy-5-carboxylate + NADPH + H+ (R03293, EC 1.5.1.2). Catalysed by pyrroline-5-carboxylate reductase: proC.
  L-4-Hydroxyglutamate semialdehyde => L-erythro-4-Hydroxyglutamate. L-erythro-4-Hydroxyglutamate + NADH + H+ <=> L-4-Hydroxyglutamate semialdehyde + NAD+ + H2O (R05051, EC 1.2.1.88). Catalysed by 1-pyrroline-5-carboxylate dehydrogenase: HUT16_12485, pruA.
  L-erythro-4-Hydroxyglutamate => (4R)-4-Hydroxy-2-oxoglutarate. L-erythro-4-Hydroxyglutamate + 2-Oxoglutarate <=> (4R)-4-Hydroxy-2-oxoglutarate + L-Glutamate (R05052, EC 2.6.1.1). Catalysed by aspartate aminotransferase: HUT16_13965.
  L-1-Pyrroline-3-hydroxy-5-carboxylate => L-erythro-4-Hydroxyglutamate. L-1-Pyrroline-3-hydroxy-5-carboxylate + NAD+ + 2 H2O <=> L-erythro-4-Hydroxyglutamate + NADH + H+ (R04444, EC 1.2.1.88). Catalysed by 1-pyrroline-5-carboxylate dehydrogenase: HUT16_12485, pruA.
  L-1-Pyrroline-3-hydroxy-5-carboxylate => L-erythro-4-Hydroxyglutamate. L-1-Pyrroline-3-hydroxy-5-carboxylate + NADP+ + 2 H2O <=> L-erythro-4-Hydroxyglutamate + NADPH + H+ (R04445, EC 1.2.1.88). Catalysed by 1-pyrroline-5-carboxylate dehydrogenase: HUT16_12485, pruA.
  Peptide => L-Proline. Peptide + H2O <=> L-Proline + Peptide (R00135, EC 3.4.11.5). Catalysed by proline iminopeptidase: pip (HUT16_02315), HUT16_29900.

This pathway is Arginine and proline metabolism - Kitasatospora sp. NA04385.
KEGG pathway kis00330
Class: Metabolism > Amino acid metabolism

Modules complete in this genome:
  Proline biosynthesis, glutamate => proline (M00015)
  Proline metabolism (M00972)
